Gut microbiome atlas model msp_0072: Folate biosynthesis
Organism: Roseburia inulinivorans (metagenomic species pangenome msp_0072)
14 reactions.
The model file names no subsystems; reactions are grouped by the subsystem or pathway that their identifiers have in BiGG, VMH, KEGG or MetaCyc, so a group may be only a fragment of its pathway.

1. GTP 7,8-8,9-dihydrolase (rxn00302), EC 3.5.4.16
   H2O + GTP -> Formamidopyrimidine nucleoside triphosphate  (cytosol)

2. Formamidopyrimidine nucleoside triphosphate 7,8-8,9-dihydrolase (rxn03419), EC 3.5.4.16
   H2O + Formamidopyrimidine nucleoside triphosphate <-> Formate + H+ + 2,5-Diaminopyrimidine nucleoside triphosphate  (cytosol)

3. GTP 7,8-8,9-dihydrolase (rxn03421), EC 3.5.4.16, 6.-.-.-
   2,5-Diaminopyrimidine nucleoside triphosphate <-> 2,5-Diamino-6-(5'-triphosphoryl-3',4'-trihydroxy-2'-oxopentyl)- amino-4-oxopyrimidine  (cytosol)

4. 2-Amino-4-hydroxy-6-(erythro-1,2,3-trihydroxypropyl) (rxn03174), EC 3.5.4.16
   2,5-Diamino-6-(5'-triphosphoryl-3',4'-trihydroxy-2'-oxopentyl)- amino-4-oxopyrimidine -> H2O + 7,8-Dihydroneopterin 3'-triphosphate  (cytosol)

5. 2-Amino-4-hydroxy-6-(erythro-1,2,3-trihydroxypropyl) (rxn02986), EC 4.2.3.12
   7,8-Dihydroneopterin 3'-triphosphate <-> H+ + Triphosphate + 6-Pyruvoyltetrahydropterin  (cytosol)

6. 2-Amino-4-hydroxy-6-(erythro-1,2,3-trihydroxypropyl) (rxn03167), EC 3.1.3.1
   3 H2O + 7,8-Dihydroneopterin 3'-triphosphate -> 3 Phosphate + 3 H+ + Dihydroneopterin  (cytosol)

7. 2-Amino-4-hydroxy-6-(D-erythro-1,2,3-trihydroxypropyl)-7,8- (rxn02504), EC 4.1.2.25
   Dihydroneopterin <-> Glycolaldehyde + 6-hydroxymethyl dihydropterin  (cytosol)

8. 2-Amino-4-hydroxy-6-hydroxymethyl-7,8-dihydropteridine:4- (rxn02200), EC 2.5.1.15
   ABEE + 6-hydroxymethyl dihydropterin -> H2O + Dihydropteroate  (cytosol)

9. 7,8-dihydropteroate:L-glutamate ligase (ADP-forming) (rxn01603), EC 6.3.2.12, 6.3.2.17
   ATP + L-Glutamate + Dihydropteroate -> ADP + Phosphate + H+ + Dihydrofolate  (cytosol)

10. ATP:2-amino-4-hydroxy-6-hydroxymethyl-7,8-dihydropteridine (rxn02503), EC 2.7.6.3
   ATP + 6-hydroxymethyl dihydropterin -> AMP + 2-Amino-4-hydroxy-6-hydroxymethyl-7-8-dihydropteridinediphosphate  (cytosol)

11. 2-Amino-4-hydroxy-6-hydroxymethyl-7,8-dihydropteridine- (rxn02201), EC 2.5.1.15
   ABEE + 2-Amino-4-hydroxy-6-hydroxymethyl-7-8-dihydropteridinediphosphate -> PPi + Dihydropteroate  (cytosol)

12. chorismate:L-glutamine aminotransferase (rxn01257), EC 2.6.1.85
   L-Glutamine + Chorismate -> L-Glutamate + ADC  (cytosol)

13. Tetrahydrofolate:L-glutamate gamma-ligase (ADP-forming) (rxn00689), EC 6.3.2.17
   ATP + L-Glutamate + Tetrahydrofolate -> ADP + Phosphate + H+ + THF-L-glutamate  (cytosol)

14. 4-amino-4-deoxychorismate pyruvate-lyase (rxn03841), EC 4.1.3.38
   ADC -> Pyruvate + H+ + ABEE  (cytosol)